bin1 (pavan-kumar-s/community_modelling): L-histidine degradation III
Organism: an organism or community that the file does not name
5 reactions and 4 genes.

- L-Histidine => NH3 + Urocanate in the cytosol. L-histidine ammonia-lyase (urocanate-forming) (EC 4.3.1.3), encoded by NODE_12_31338_32867.
- H2O + Urocanate => H+ + 4-Imidazolone-5-propanoate in the cytosol. 4,5-Dihydro-4-oxo-5-imidazolepropanoate hydro-lyase (EC 4.2.1.49), encoded by NODE_12_29653_31314.
- H2O + H+ + 4-Imidazolone-5-propanoate => N-Formimino-L-glutamate in the cytosol. 4-imidazolone-5-propanoate amidohydrolase (EC 3.5.2.7), encoded by NODE_12_26553_27767.
- 2 H+ + 5-Formiminotetrahydrofolate => NH3 + 5-10-Methenyltetrahydrofolate in the cytosol. 5-Formiminotetrahydrofolate ammonia-lyase (cyclizing) (EC 4.3.1.4), no gene assigned.
- H2O + 5-10-Methenyltetrahydrofolate <=> H+ + 10-Formyltetrahydrofolate in the cytosol. 5,10-Methenyltetrahydrofolate 5-hydrolase(decyclizing) (EC 3.5.4.9), encoded by NODE_3_270322_269459.